De Novo Triacylglycerol Biosynthesis TG(14:1(9Z)/24:0/24:1(15Z)) (SMP0020766, PW021641)

Organism: Homo sapiens
Category: Metabolite Pathway / Metabolic

Summary
A triglyceride (TG, triacylglycerol, TAG, or triacylglyceride) is an ester derived from glycerol and three fatty acids. Triglycerides are the main constituents of body fat in humans and other animals, as well as vegetable fat. They are also present in the blood to enable the bidirectional transference of adipose fat and blood glucose from the liver, and are a major component of human skin oils. (Wikipedia) De novo biosynthesis of triglycerides is also known as the phosphatidic acid pathway, and it is mainly associated with the liver and adipose tissue. All membrane-localized enzymes are coloured dark green in the image. First, dihydroxyacetone phosphate (or glycerone phosphate) from glycolysis is used by the cytosolic enzyme glycerol-3-phosphate dehydrogenase [NAD(+)] to synthesize sn-glycerol 3-phosphate. Second, the mitochondrial outer membrane enzyme glycerol-3-phosphate acyltransferase esterifies an acyl-group to the sn-1 position of sn-glycerol 3-phosphate to form 1-acyl-sn-glycerol 3-phosphate (lysophosphatidic acid or LPA). The next three steps are localized to the endoplasmic reticulum membrane. The enzyme 1-acyl-sn-glycerol-3-phosphate acyltransferase converts LPA into phosphatidic acid (1,2-diacyl-sn-glycerol 3-phosphate) by esterifying an acyl-group to the sn-2 position of the glycerol backbone. Next, magnesium-dependent phosphatidate phosphatase catalyzes the conversion of phosphatidic acid into diacylglycerol. Last, the enzyme diacylglycerol O-acyltransferase synthesizes triacylglycerol from diacylglycerol and a fatty acyl-CoA.

Steps
1. NADH + Dihydroxyacetone phosphate + Hydrogen Ion => NAD + Glycerol 3-phosphate; enzyme: Glycerol-3-phosphate dehydrogenase [NAD(+)], cytoplasmic (GPD1)
2. Myristoleoyl-CoA + Glycerol 3-phosphate => Coenzyme A + LPA(14:1(9Z)/0:0); enzyme: Glycerol-3-phosphate acyltransferase 1, mitochondrial (GPAM)
3. Tetracosanoyl-CoA + LPA(14:1(9Z)/0:0) => Coenzyme A + PA(14:1(9Z)/24:0); enzyme: 1-acyl-sn-glycerol-3-phosphate acyltransferase alpha (AGPAT1)
4. Water + PA(14:1(9Z)/24:0) => DG(14:1(9Z)/24:0/0:0) + Phosphate; enzyme: Phosphatidate phosphatase LPIN1 (LPIN1)
5. Nervonoyl-CoA + DG(14:1(9Z)/24:0/0:0) => Coenzyme A + TG(14:1(9Z)/24:0/24:1(15Z)); enzyme: Diacylglycerol O-acyltransferase 1 (DGAT1)

Linked pathways
Glycolysis via Dihydroxyacetone phosphate

Proteins
Glycerol-3-phosphate acyltransferase 1, mitochondrial (GPAM, Q9HCL2); Glycerol-3-phosphate dehydrogenase [NAD(+)], cytoplasmic (GPD1, P21695); 1-acyl-sn-glycerol-3-phosphate acyltransferase alpha (AGPAT1, Q99943); Diacylglycerol O-acyltransferase 1 (DGAT1, O75907); Phosphatidate phosphatase LPIN1 (LPIN1, Q14693)

Metabolites
Coenzyme A; DG(14:1(9Z)/24:0/0:0); Dihydroxyacetone phosphate; Glycerol 3-phosphate; Hydrogen Ion; LPA(14:1(9Z)/0:0); Myristoleoyl-CoA; NAD; NADH; Nervonoyl-CoA; PA(14:1(9Z)/24:0); Phosphate; TG(14:1(9Z)/24:0/24:1(15Z)); Tetracosanoyl-CoA; Water

References
PMID 18238778, PMID 21873652, PMID 16214399, PMID 8944226, PMID 24549054, PMID 7772607, PMID 14702039, PMID 17974005